Cardiolipin Biosynthesis CL(a-13:0/i-12:0/a-13:0/i-15:0) (SMP0045284, PW046189)

Organism: Homo sapiens
Category: Disease

Description
Cardiolipin (CL) is an important component of the inner mitochondrial membrane where it constitutes about 20% of the total lipid composition. It is essential for the optimal function of numerous enzymes that are involved in mitochondrial energy metabolism. (Wikipedia) Cardiolipin biosynthesis occurs mainly in the mitochondria, but there also exists an alternative synthesis route for CDP-diacylglycerol that takes place in the endoplasmic reticulum. This second route may supplement this pathway. All membrane-localized enzymes are coloured dark green in the image. First, dihydroxyacetone phosphate (or glycerone phosphate) from glycolysis is used by the cytosolic enzyme glycerol-3-phosphate dehydrogenase [NAD(+)] to synthesize sn-glycerol 3-phosphate. Second, the mitochondrial outer membrane enzyme glycerol-3-phosphate acyltransferase esterifies an acyl-group to the sn-1 position of sn-glycerol 3-phosphate to form 1-acyl-sn-glycerol 3-phosphate (lysophosphatidic acid or LPA). Third, the enzyme 1-acyl-sn-glycerol-3-phosphate acyltransferase converts LPA into phosphatidic acid (PA or 1,2-diacyl-sn-glycerol 3-phosphate) by esterifying an acyl-group to the sn-2 position of the glycerol backbone. PA is then transferred to the inner mitochondrial membrane to continue cardiolipin synthesis. Fourth, magnesium-dependent phosphatidate cytidylyltransferase catalyzes the conversion of PA into CDP-diacylglycerol. Fifth, CDP-diacylglycerol--glycerol-3-phosphate 3-phosphatidyltransferase synthesizes phosphatidylglycerophosphate (PGP). Sixth, phosphatidylglycerophosphatase and protein-tyrosine phosphatase dephosphorylates PGP to form phosphatidylglycerol (PG). Last, cardiolipin synthase catalyzes the synthesis of cardiolipin by transferring a phosphatidyl group from a second CDP-diacylglycerol to PG. It requires a divalent metal cation cofactor. Newly synthesized cardiolipins undergo remodeling, a process carried out by the enzyme tafazzin. A mutated tafazzin gene disrupts this post-synthetic remodeling and causes Barth syndrome (BTHS), an X-linked human disease (PMID: 16973164). BTHS patients seem to lack acyl specificity and consequently, many potential cardiolipin species can exist (PMID: 16226238).

Reactions and transport
1. NADH + Dihydroxyacetone phosphate + Hydrogen Ion => NAD + Glycerol 3-phosphate; catalysed by Glycerol-3-phosphate dehydrogenase [NAD(+)], cytoplasmic (GPD1)
2. Anteisotridecanoyl-CoA + Glycerol 3-phosphate => Coenzyme A + LPA(a-13:0/0:0); catalysed by Glycerol-3-phosphate acyltransferase 1, mitochondrial (GPAM)
3. Isododecanoyl-CoA + LPA(a-13:0/0:0) => Coenzyme A + PA(a-13:0/i-12:0); catalysed by 1-acyl-sn-glycerol-3-phosphate acyltransferase epsilon (AGPAT5)
4. PA(a-13:0/i-12:0) + Cytidine triphosphate => CDP-DG(a-13:0/i-12:0) + Pyrophosphate; catalysed by Phosphatidate cytidylyltransferase 2 (CDS2); EC 2.7.7.41
5. CDP-DG(a-13:0/i-12:0) + Glycerol 3-phosphate => Cytidine monophosphate + PGP(a-13:0/i-12:0); catalysed by CDP-diacylglycerol--glycerol-3-phosphate 3-phosphatidyltransferase, mitochondrial (PGS1); EC 2.7.8.5
6. Water + PGP(a-13:0/i-12:0) => PG(a-13:0/i-12:0) + Phosphate; catalysed by Phosphatidylglycerophosphatase and protein-tyrosine phosphatase 1 (PTPMT1)
7. CDP-DG(a-13:0/i-15:0) + PG(a-13:0/i-12:0) => CL(a-13:0/i-12:0/a-13:0/i-15:0) + Cytidine monophosphate; catalysed by Cardiolipin synthase (CRLS1)

Linked pathways
Glycolysis via Dihydroxyacetone phosphate

Proteins
Phosphatidate cytidylyltransferase 2 (CDS2, O95674); Cardiolipin synthase (CRLS1, Q9UJA2); CDP-diacylglycerol--glycerol-3-phosphate 3-phosphatidyltransferase, mitochondrial (PGS1, Q32NB8); Glycerol-3-phosphate acyltransferase 1, mitochondrial (GPAM, Q9HCL2); Glycerol-3-phosphate dehydrogenase [NAD(+)], cytoplasmic (GPD1, P21695); Phosphatidylglycerophosphatase and protein-tyrosine phosphatase 1 (PTPMT1, Q8WUK0); 1-acyl-sn-glycerol-3-phosphate acyltransferase epsilon (AGPAT5, Q9NUQ2)

Metabolites
Anteisotridecanoyl-CoA; CDP-DG(a-13:0/i-12:0); CDP-DG(a-13:0/i-15:0); CL(a-13:0/i-12:0/a-13:0/i-15:0); Coenzyme A; Cytidine monophosphate; Cytidine triphosphate; Dihydroxyacetone phosphate; Glycerol 3-phosphate; Hydrogen Ion; Isododecanoyl-CoA; LPA(a-13:0/0:0); NAD; NADH; PA(a-13:0/i-12:0); PG(a-13:0/i-12:0); PGP(a-13:0/i-12:0); Phosphate; Pyrophosphate; Water

References
PMID 16678169, PMID 21173190, PMID 22409430, PMID 18238778, PMID 16460752, PMID 24549054, PMID 7772607, PMID 14702039, PMID 17974005